Path2Models BMID000000142089: Tyrosine metabolism
Organism: Xylella fastidiosa (strain GB514)
3 reactions and 2 genes.
The model assigns no subsystems; reactions are grouped by the KEGG pathway of their KEGG reaction, so a group may be only a fragment of its pathway. Arrows are two-way because the pipeline did not curate directions.

1. L-tyrosine:2-oxoglutarate aminotransferase (MNXR32524_i), EC 2.6.1.1, 2.6.1.5, 2.6.1.57, 2.6.1.9
   2-oxoglutarate + L-tyrosine zwitterion <-> 3-(4-hydroxyphenyl)pyruvate + L-glutamate  (intracellular)
   Genes: XFLM_00390 or XFLM_05365
   KEGG R00734

2. L-Tyrosine:oxygen oxidoreductase (deaminating) (MNXR14134_i), EC 1.4.3.2
   H(+) + H2O + dioxygen + L-tyrosine zwitterion <-> H(+) + NH4(+) + 3-(4-hydroxyphenyl)pyruvate + hydrogen peroxide  (intracellular)
   Genes: XFLM_00390 or XFLM_05365
   KEGG R00729

3. L-tyrosine:pyruvate aminotransferase (MNXR18726_i), EC 2.6.1.58
   pyruvate + L-tyrosine zwitterion <-> 3-(4-hydroxyphenyl)pyruvate + L-alanine zwitterion  (intracellular)
   Genes: XFLM_00390 or XFLM_05365
   KEGG R09254

Genes: XFLM_00390, XFLM_05365